# De Novo Triacylglycerol Biosynthesis TG(22:1(13Z)/24:1(15Z)/20:2(11Z,14Z)) (SMP0145501)

Organism: Mus musculus
Category: Metabolite Pathway / Metabolic

## Summary
A triglyceride (TG, triacylglycerol, TAG, or triacylglyceride) is an ester derived from glycerol and three fatty acids. Triglycerides are the main constituents of body fat in humans and other animals, as well as vegetable fat. They are also present in the blood to enable the bidirectional transference of adipose fat and blood glucose from the liver, and are a major component of human skin oils. (Wikipedia) De novo biosynthesis of triglycerides is also known as the phosphatidic acid pathway, and it is mainly associated with the liver and adipose tissue. All membrane-localized enzymes are coloured dark green in the image. First, dihydroxyacetone phosphate (or glycerone phosphate) from glycolysis is used by the cytosolic enzyme glycerol-3-phosphate dehydrogenase [NAD(+)] to synthesize sn-glycerol 3-phosphate. Second, the mitochondrial outer membrane enzyme glycerol-3-phosphate acyltransferase esterifies an acyl-group to the sn-1 position of sn-glycerol 3-phosphate to form 1-acyl-sn-glycerol 3-phosphate (lysophosphatidic acid or LPA). The next three steps are localized to the endoplasmic reticulum membrane. The enzyme 1-acyl-sn-glycerol-3-phosphate acyltransferase converts LPA into phosphatidic acid (1,2-diacyl-sn-glycerol 3-phosphate) by esterifying an acyl-group to the sn-2 position of the glycerol backbone. Next, magnesium-dependent phosphatidate phosphatase catalyzes the conversion of phosphatidic acid into diacylglycerol. Last, the enzyme diacylglycerol O-acyltransferase synthesizes triacylglycerol from diacylglycerol and a fatty acyl-CoA.

## Proteins
Glycerol-3-phosphate dehydrogenase [NAD(+)], cytoplasmic (Gpd1, P13707)

## Metabolites
Coenzyme A; DG(22:1(13Z)/24:1(15Z)/0:0); Dihydroxyacetone phosphate; Eicosadienoyl-CoA; Erucoyl-CoA; Glycerol 3-phosphate; Hydrogen Ion; LysoPA(22:1(13Z)/0:0); NAD; NADH; Nervonoyl-CoA; PA(22:1(13Z)/24:1(15Z)); Phosphate; TG(22:1(13Z)/24:1(15Z)/20:2(11Z,14Z)); Water

## Reactions among these elements
1. Dihydroxyacetone phosphate + NADH => Glycerol 3-phosphate + NAD; enzyme: Glycerol-3-phosphate dehydrogenase [NAD(+)], cytoplasmic (Gpd1)
2. Erucoyl-CoA + Glycerol 3-phosphate => Coenzyme A + LysoPA(22:1(13Z)/0:0); enzyme: Glycerol-3-phosphate acyltransferase (Gpam)
3. LysoPA(22:1(13Z)/0:0) + Nervonoyl-CoA => Coenzyme A + PA(22:1(13Z)/24:1(15Z)); enzyme: 1-Acyl-sn-glycerol-3-phosphate acyltransferase (Agpat2)
4. PA(22:1(13Z)/24:1(15Z)) + Water => DG(22:1(13Z)/24:1(15Z)/0:0) + Phosphate; enzyme: Phosphatidate phosphatase (Lpin1)
5. DG(22:1(13Z)/24:1(15Z)/0:0) + Eicosadienoyl-CoA => TG(22:1(13Z)/24:1(15Z)/20:2(11Z,14Z)) + Coenzyme A; enzyme: Diacylglycerol O-acyltransferase

## References
PMID 3027100, PMID 3755721, PMID 3015943, PMID 1721057, PMID 16682971, PMID 16141072, PMID 9299423, PMID 14656967, PMID 15367102, PMID 11792863, PMID 11138012, PMID 9789033